Novobiocin biosynthesis - Brucella abortus bv. 6 870
KEGG pathway babr00401
Organism: Brucella abortus bv. 6 870 (Prokaryotes > Bacteria > Alphaproteobacteria > Brucella)
Genes are placed on KEGG's reference pathway by orthology. The organism may not use every step.
Class: Metabolism > Biosynthesis of other secondary metabolites

Reactions
L-Tyrosine <=> 3-(4-Hydroxyphenyl)pyruvate. L-Tyrosine + 2-Oxoglutarate <=> 3-(4-Hydroxyphenyl)pyruvate + L-Glutamate (R00734, EC 2.6.1.1, 2.6.1.9). Catalysed by aspartate aminotransferase: DO74_416; histidinol-phosphate aminotransferase: DO74_1229, hisC (DO74_2052).
Prephenate => 3-(4-Hydroxyphenyl)pyruvate. Prephenate + NAD+ <=> 3-(4-Hydroxyphenyl)pyruvate + CO2 + NADH + H+ (R01728, EC 1.3.1.12). Catalysed by cyclohexadieny/prephenate dehydrogenase: DO74_2050.
